One subsystem of Lactobacillus pantheris DSM 15945 = JCM 12539 = NBRC 106106 (Tjmoutinho/Lactobacillus), a genome-scale metabolic model of Lacticaseibacillus pantheris DSM 15945 = JCM 12539 = NBRC 106106: 3 reactions and 5 genes.
The model file names no subsystems; reactions are grouped by the subsystem or pathway that their identifiers have in BiGG, VMH, KEGG or MetaCyc, so a group may be only a fragment of its pathway.

reaction | equation | compartment | EC | gene rule | PMID
Sedoheptulose 1,7-bisphosphate D-glyceraldehyde-3-phosphate-lyase | Sedoheptulose 1,7-bisphosphate ⇌ Glycerone-phosphate + D-Erythrose4-phosphate | cytosol | 4.1.2.-, 4.1.2.13 | 1423783_._5_._peg_._2163 or 1423783_._5_._peg_._865 | -
Sedoheptulose 1,7-bisphosphate 1-phosphohydrolase | H2O + Sedoheptulose 1,7-bisphosphate → Phosphate + Sedoheptulose7-phosphate | cytosol | 3.1.3.11, 3.1.3.37 | 1423783_._5_._peg_._1230 or 1423783_._5_._peg_._1769 | -
D-fructose-6-phosphate D-erythrose-4-phosphate-lyase (adding phosphate; acetyl-phosphate-forming) | Phosphate + D-fructose-6-phosphate → H2O + Acetylphosphate + D-Erythrose4-phosphate | cytosol | 4.1.2.22 | 1423783_._5_._peg_._498 | -

Genes: 1423783_._5_._peg_._2163, 1423783_._5_._peg_._865, 1423783_._5_._peg_._1230, 1423783_._5_._peg_._1769, 1423783_._5_._peg_._498

Subsystem: Carbon fixation in photosynthetic organisms